Valine, leucine and isoleucine degradation in Streptococcus pyogenes HKU QMH11M0907901
Subsystem of 1048264.3 (emmamglass/PATHGENN), a genome-scale metabolic model of Streptococcus pyogenes HKU QMH11M0907901. It holds 10 reactions and 3 genes.
The model file names no subsystems; reactions are grouped by the subsystem or pathway that their identifiers have in BiGG, VMH, KEGG or MetaCyc, so a group may be only a fragment of its pathway.
The model names genes by KEGG entries, such as spm:spyM18_0969. These are probably homologs, not this organism's own genes.

1. Valine Transaminase (rxn38055_c), EC 2.6.1.42, 2.6.1.6
   L-Valine + 2-Oxoglutarate <-> 3-Methyl-2-oxobutanoate + L-Glutamate  (cytosol)
   Genes: spm:spyM18_0969

2. Isoleucine Transaminase (rxn38053_c), EC 2.6.1.42
   L-Isoleucine + 2-Oxoglutarate <-> 3MOP + L-Glutamate  (cytosol)
   Genes: spm:spyM18_0969

3. BRANCHED-CHAINAMINOTRANSFERLEU-RXN (rxn38054_c), EC 2.6.1.42, 2.6.1.6, 2.6.1.67
   L-Leucine + 2-Oxoglutarate <-> 4MOP + L-Glutamate  (cytosol)
   Genes: spm:spyM18_0969

4. 3-methyl-2-oxobutanoate dehydrogenase, 4-Methyl-2-oxopentanoate transforming (rxn35554_c), EC 1.2.4.4
   TPP + H+ + 4MOP <-> 3-Methyl-1-hydroxybutyl-TPP + CO2  (cytosol)
   Genes: phm:PSMK_10410

5. 3-methyl-2-oxobutanoate dehydrogenase, 3-Methyl-2-oxopentanoate transforming (rxn35553_c), EC 1.2.4.4
   TPP + H+ + 3MOP <-> 2-Methyl-1-hydroxybutyl-TPP + CO2  (cytosol)
   Genes: phm:PSMK_10410

6. 3-methyl-2-oxobutanoate dehydrogenase (rxn35549_c), EC 1.2.4.4
   TPP + H+ + 3-Methyl-2-oxobutanoate <-> CO2 + 2-Methyl-1-hydroxypropyl-TPP  (cytosol)
   Genes: phm:PSMK_10410

7. 3-methyl-2-oxobutanoate dehydrogenase, 2-Methyl-1-hydroxypropyl-ThPP transforming (rxn35551_c), EC 1.2.4.4
   2-Methyl-1-hydroxypropyl-TPP + Lipoamide <-> TPP + S-(2-Methylpropionyl)-dihydrolipoamide  (cytosol)
   Genes: phm:PSMK_10410

8. (S)-3-Hydroxyisobutyryl-CoA hydro-lyase (rxn02949_c), EC 4.2.1.17
   Methacrylyl-CoA + H2O <-> (S)-3-Hydroxyisobutyryl-CoA  (cytosol)
   Genes: dex:HWD60_13890

9. Enoyl-Coa Hydratase, 3-Hydroxyisovaleryl-Coa Forming (rxn35541_c), EC 4.2.1.17
   Dimethylacryloyl-CoA + H2O <-> 3-Hydroxyisovaleryl-CoA  (cytosol)
   Genes: dex:HWD60_13890

10. Unsaturated Acyl-Coa Hydratase (rxn37861_c), EC 4.2.1.17
   2-methyl-3-hydroxy-butyryl-CoA <-> Tiglyl-CoA + H2O  (cytosol)
   Genes: dex:HWD60_13890

Genes: spm:spyM18_0969, dex:HWD60_13890, phm:PSMK_10410